Model Exported from COBRA Toolbox (emilpaulitz/PCM): Glutathione metabolism
Organism: an organism or community that the file does not name
8 reactions and 7 genes.

1. Isocitrate:NADP+ oxidoreductase (decarboxylating) (R00267), EC 1.1.1.42
   NADP+ + Isocitrate <-> NADPH + CO2, carbon dioxide + alpha-Ketoglutarate, 2-Oxoglutarate  (chloroplast)
   KEGG R00267; MetaNetX MNXR191121

2. glutathione:NADP+ oxidoreductase (R00115), EC 1.8.1.7
   NADPH + H+, proton + Glutathione disulfide -> NADP+ + 2 Glutathione  (chloroplast)
   Genes: ATAre_1_3G49690
   Rhea 11740, 11741; KEGG R00115; MetaNetX MNXR100098

3. glutathione:hydrogen-peroxide oxidoreductase (R00274), EC 1.11.1.9
   Hydrogen peroxide + 2 Glutathione -> 2 H2O, water + Glutathione disulfide  (chloroplast)
   Genes: At4g31870
   Rhea 16833, 16834; KEGG R00274; MetaNetX MNXR100446
   Note: Imported from aragem model, gpr from Uniprot

4. L-cysteinylglycine dipeptidase (R00899), EC 3.4.11.1, 3.4.11.2, 3.4.11.23, 3.4.13.-
   H2O, water + Cys-Gly -> Glycine + Cysteine  (chloroplast)
   Genes: At4g30910 or At4g30920
   Rhea 28783, 28784; KEGG R00899; MetaNetX MNXR95828
   Note: Imported from aragem model, gpr from Uniprot

5. gamma-L-glutamyl-L-cysteine:glycine ligase (ADP-forming) (R00497), EC 6.3.2.3
   Adenosine 5-triphosphate + Glycine + gamma-L-Glutamyl-L-cysteine -> Adenosine 5-diphosphate + Orthophosphate + Glutathione + 2 H+, proton  (chloroplast)
   Genes: At5g27380
   Rhea 13557, 13558; KEGG R00497; MetaNetX MNXR100450
   Note: Imported from aragem model, gpr from Uniprot

6. glutathione:dehydroascorbate oxidoreductase (R01108), EC 1.8.5.1
   2 Glutathione + Dehydroascorbate -> Ascorbate + Glutathione disulfide  (chloroplast)
   Genes: At5g16710
   KEGG R01108; MetaNetX MNXR191861
   Note: Imported from aragem model, gpr from Uniprot

7. glutathione gamma-glutamylaminopeptidase (R00494), EC 3.4.19.13
   H2O, water + Glutathione -> Glutamate + Cys-Gly  (chloroplast)
   Rhea 28807, 28808; KEGG R00494; MetaNetX MNXR100136
   Note: Evidence and GPR from Uniprot or BRENDA

8. L-glutamate:L-cysteine gamma-ligase (ADP-forming) (R00894), EC 6.3.2.2
   Adenosine 5-triphosphate + Glutamate + Cysteine -> Adenosine 5-diphosphate + Orthophosphate + gamma-L-Glutamyl-L-cysteine  (chloroplast)
   Genes: ATAre_1_4G29780
   Rhea 13285, 13286; KEGG R00894; MetaNetX MNXR100074

Genes: ATAre_1_3G49690, ATAre_1_4G29780, At4g31870, At5g27380, At4g30910, At4g30920, At5g16710